Pantothenate and CoA biosynthesis in an organism or community that the file does not name
Subsystem of Pasteurella_0 (cgj-tang/MAMBO_MCMC_run), a genome-scale metabolic model of an organism or community that the file does not name. It holds 10 reactions and 6 genes.
The model file names no subsystems; reactions are grouped by the subsystem or pathway that their identifiers have in BiGG, VMH, KEGG or MetaCyc, so a group may be only a fragment of its pathway.

1. ATP:pantothenate 4'-phosphotransferase, EC 2.7.1.33
   ATP + PAN <-> ADP + 4-phosphopantothenate  (cytosol_0)
   Genes: kb|g.2884.peg.539

2. phosphopantothenate-cysteine ligase, EC 6.3.2.5
   CTP + L-Cysteine + 4-phosphopantothenate -> PPi + CMP + (R)-4'-Phosphopantothenoyl-L-cysteine  (cytosol_0)
   Genes: kb|g.2884.peg.179

3. N-[(R)-4'-Phosphopantothenoyl]-L-cysteine carboxy-lyase, EC 4.1.1.36
   H+ + (R)-4'-Phosphopantothenoyl-L-cysteine -> CO2 + Phosphopantetheine  (cytosol_0)
   Genes: (kb|g.2884.peg.179) and (kb|g.2884.peg.179)

4. ATP:pantetheine-4'-phosphate adenylyltransferase, EC 2.7.7.3
   ATP + Phosphopantetheine <-> PPi + Dephospho-CoA  (cytosol_0)
   Genes: kb|g.2884.peg.1352

5. ATP:dephospho-CoA 3'-phosphotransferase, EC 2.7.1.24
   ATP + Dephospho-CoA -> ADP + CoA  (cytosol_0)
   Genes: kb|g.2884.peg.201

6. 4 Phosphopantothenate L cysteine ligase, EC 6.3.2.5, 6.3.2.51
   ATP + L-Cysteine + 4-phosphopantothenate -> PPi + AMP + (R)-4'-Phosphopantothenoyl-L-cysteine  (cytosol_0)
   Genes: kb|g.2884.peg.179

7. 2,3-Dihydroxy-3-methylbutanoate:NADP+ oxidoreductase (isomerizing), EC 1.1.1.86
   NADPH + H+ + ALCTT <-> NADP + 2,3-Dihydroxy-isovalerate  (cytosol_0)
   Genes: kb|g.2884.peg.1663

8. 2,3-Dihydroxy-3-methylbutanoate hydro-lyase, EC 4.2.1.9
   2,3-Dihydroxy-isovalerate -> H2O + 3-Methyl-2-oxobutanoate  (cytosol_0)
   Genes: kb|g.2884.peg.383

9. Pantoate NADP 2 oxidoreductase, EC 1.1.1.169
   NADP + Pantoate <-> NADPH + H+ + 2-Dehydropantoate  (cytosol_0)
   Genes: kb|g.2884.peg.1663

10. CoA:apo-[acyl-carrier-protein] pantetheinephosphotransferase, EC 2.7.8.-, 2.7.8.7
   CoA + apo-ACP -> Adenosine 3-5-bisphosphate + ACP  (cytosol_0)
   Genes: unknown gene